bacteria (arianccbasile/FBA_OLISSIPO_Winter_School): Alanine and Aspartate Metabolism
Organism: an organism or community that the file does not name
5 reactions and 8 genes.
The model file names no subsystems; reactions are grouped by the subsystem or pathway that their identifiers have in BiGG, VMH, KEGG or MetaCyc, so a group may be only a fragment of its pathway.

reaction | equation | compartment | EC | gene rule | PMID
Alanine racemase | L-Alanine ⇌ D-Alanine | cytosol | 5.1.1.1 | PROKKA_01533 | -
Asparagine synthase (glutamine-hydrolysing) | L-Aspartate + ATP + L-Glutamine + H2O → AMP + L-Asparagine + L-Glutamate + H+ + Diphosphate | cytosol | 6.3.5.4 | G_PROKKA_00071 or PROKKA_00724 or PROKKA_02173 | -
Aspartate transaminase | 2-Oxoglutarate + L-Aspartate ⇌ L-Glutamate + Oxaloacetate | cytosol | 2.6.1.1 | G_PROKKA_00157 or PROKKA_01113 or PROKKA_02105 | -
L-alanine transaminase | Pyruvate + L-Glutamate → 2-Oxoglutarate + L-Alanine | cytosol | 2.6.1.2 | - | -
E L-alanine-alpha-keto acid aminotransferase | L-Alanine + Oxaloacetate ⇌ L-Aspartate + Pyruvate | cytosol | 2.6.1.12 | PROKKA_00157 | -